Pentose and glucuronate interconversions in Lacticaseibacillus casei DSM 20011 = JCM 1134 = ATCC 393
Subsystem of 219334.4 (emmamglass/ProbioticsAndWomensHealth), a genome-scale metabolic model of Lacticaseibacillus casei DSM 20011 = JCM 1134 = ATCC 393. It holds 7 reactions and 11 genes.
The model file names no subsystems; reactions are grouped by the subsystem or pathway that their identifiers have in BiGG, VMH, KEGG or MetaCyc, so a group may be only a fragment of its pathway.
Gene identifiers with a prefix, such as zpr:ZPR_1868, appear to be sequence matches in KEGG and can belong to other species.

1. Glucuronate reductase, EC 1.1.1.19
   Gulonate + NADP ⇌ Glucuronate + NADPH + H+  (cytosol)
   Genes: zpr:ZPR_1868

2. Atp:L-Xylulose 1-Phosphotransferase, EC 2.7.1.5
   L-Lyxulose + ATP ⇌ L-Xylulose 1-phosphate + ADP + H+  (cytosol)
   Genes: lrh:LGG_02684 or lro:LOCK900_2671 or lrh:LGG_02690

3. L-Xylulose 1-Phosphate Glycolaldehyde-Lyase (Glycerone-Phosphate-Forming), EC 4.1.2.19
   L-Xylulose 1-phosphate ⇌ Glycolaldehyde + Glycerone-phosphate  (cytosol)
   Genes: lro:LOCK900_1931 or lrg:LRHM_2580

4. Xylulokinase, EC 2.7.1.17
   D-Lyxulose + ATP ⇌ D-Xylulose5-phosphate + ADP + H+  (cytosol)
   Genes: lrh:LGG_00192 or str:Sterm_3156

5. 5-Dehydro-4-deoxy-D-glucuronate ketol-isomerase, EC 5.3.1.17
   5-Dehydro-4-deoxy-D-glucuronate ⇌ 2,5-Diketo-3-deoxy-D-gluconate  (cytosol)
   Genes: lro:LOCK900_2690

6. 2-Dehydro-3-deoxy-D-gluconate:NAD+ 5-oxidoreductase, EC 1.1.1.125, 1.1.1.127
   NAD + 2-keto-3-deoxygluconate ⇌ 2,5-Diketo-3-deoxy-D-gluconate + NADH + H+  (cytosol)
   Genes: bfz:BAU07_14025

7. GALU, EC 2.7.7.9
   UTP + Glucose-1-phosphate ⇌ PPi + UDP-glucose  (cytosol)
   Genes: lrl:LC705_01133

Genes: zpr:ZPR_1868, lrh:LGG_02684, lro:LOCK900_2671, lrh:LGG_02690, lrh:LGG_00192, str:Sterm_3156, lro:LOCK900_2690, lro:LOCK900_1931, lrg:LRHM_2580, bfz:BAU07_14025, lrl:LC705_01133